Cardiolipin Biosynthesis CL(15:0/i-17:0/21:0/a-21:0) (SMP0223218, PW224911)

Organism: Homo sapiens
Category: Metabolite Pathway / Metabolic

Description:
Cardiolipin (CL) is an important component of the inner mitochondrial membrane where it constitutes about 20% of the total lipid composition. It is essential for the optimal function of numerous enzymes that are involved in mitochondrial energy metabolism (Wikipedia). Cardiolipin biosynthesis occurs mainly in the mitochondria, but there also exists an alternative synthesis route for CDP-diacylglycerol that takes place in the endoplasmic reticulum. This second route may supplement this pathway. All membrane-localized enzymes are coloured dark green in the image. First, dihydroxyacetone phosphate (or glycerone phosphate) from glycolysis is used by the cytosolic enzyme glycerol-3-phosphate dehydrogenase [NAD(+)] to synthesize sn-glycerol 3-phosphate. Second, the mitochondrial outer membrane enzyme glycerol-3-phosphate acyltransferase esterifies an acyl-group to the sn-1 position of sn-glycerol 3-phosphate to form 1-acyl-sn-glycerol 3-phosphate (lysophosphatidic acid or LPA). Third, the enzyme 1-acyl-sn-glycerol-3-phosphate acyltransferase converts LPA into phosphatidic acid (PA or 1,2-diacyl-sn-glycerol 3-phosphate) by esterifying an acyl-group to the sn-2 position of the glycerol backbone. PA is then transferred to the inner mitochondrial membrane to continue cardiolipin synthesis. Fourth, magnesium-dependent phosphatidate cytidylyltransferase catalyzes the conversion of PA into CDP-diacylglycerol. Fifth, CDP-diacylglycerol--glycerol-3-phosphate 3-phosphatidyltransferase synthesizes phosphatidylglycerophosphate (PGP). Sixth, phosphatidylglycerophosphatase and protein-tyrosine phosphatase dephosphorylates PGP to form phosphatidylglycerol (PG). Last, cardiolipin synthase catalyzes the synthesis of cardiolipin by transferring a phosphatidyl group from a second CDP-diacylglycerol to PG. It requires a divalent metal cation cofactor.

Proteins:
Glycerol-3-phosphate dehydrogenase [NAD(+)], cytoplasmic (GPD1, P21695); 1-Acyl-sn-glycerol-3-phosphate acyltransferase epsilon (AGPAT5, Q9NUQ2); Phosphatidate cytidylyltransferase 2 (CDS2, O95674); CDP-diacylglycerol--glycerol-3-phosphate 3-phosphatidyltransferase, mitochondrial (PGS1, Q32NB8); Phosphatidylglycerophosphatase and protein-tyrosine phosphatase 1 (PTPMT1, Q8WUK0); Cardiolipin synthase (CRLS1, Q9UJA2); Glycerol-3-phosphate acyltransferase

Genes in the diagram:
GPAM

Metabolites:
CDP-DG(15:0/15:0); Coenzyme A; Cytidine monophosphate; Cytidine triphosphate; Dihydroxyacetone phosphate; Glycerol 3-phosphate; Hydrogen Ion; LysoPA(15:0/0:0); NAD; NADH; Oleoyl-CoA; PA(15:0/15:0); PG(16:0/16:0); PGP(15:0/15:0); Phosphate; Pyrophosphate; Tetradecanoyl-CoA ; Water

Reactions among these elements:
1. Dihydroxyacetone phosphate + NADH => Glycerol 3-phosphate + NAD; enzyme: Glycerol-3-phosphate dehydrogenase [NAD(+)], cytoplasmic (GPD1)
2. CDP-DG(15:0/15:0) + Glycerol 3-phosphate => PGP(15:0/15:0) + Cytidine monophosphate; enzyme: CDP-diacylglycerol--glycerol-3-phosphate 3-phosphatidyltransferase, mitochondrial

References:
PMID 16678169, PMID 21173190, PMID 22409430, PMID 18238778, PMID 16460752, PMID 24549054, PMID 7772607, PMID 14702039, PMID 17974005